C_comes_ATCC27758 (cumbof/muODE): mycolyl-arabinogalactan-peptidoglycan complex biosynthesis
Organism: an organism or community that the file does not name
4 reactions and 3 genes.

reaction | equation | compartment | EC | gene rule | PMID
rxn00214_c0: UDPglucose 4-epimerase | UDP-glucose <=> UDP-galactose | cytosol | 5.1.3.2 | NZ_DS499516_1_130 | -
rxn00358_c0: UDP-D-galactopyranose furanomutase | UDP-galactose <=> UDP-D-galacto-1,4-furanose | cytosol | 5.4.99.9 | NZ_DS499549_1_75 or NZ_DS499551_1_227 | -
rxn00295_c0: UDP-N-acetyl-D-glucosamine 4-epimerase | UDP-N-acetylglucosamine <=> UDP-N-acetyl-D-galactosamine | cytosol | 5.1.3.7 | NZ_DS499516_1_130 | -
rxn02138_c0: dTDPglucose 4-epimerase | dTDPglucose <=> dTDP-galactose | cytosol | 5.1.3.2 | NZ_DS499516_1_130 | -